One subsystem of AGORA2 Escherichia coli O127 H6 str E2348 69, a genome-scale metabolic model of Escherichia coli O127 H6 str E2348 69, version 2.01: 15 reactions and 14 genes.

- L-Aspartate 4-semialdehyde + Pyruvate ⇌ 4-hydroxy-tetrahydrodipicolinate + Water + proton in the cytosol. 4-hydroxy-tetrahydrodipicolinate synthase, encoded by 574521.7.2763.peg or 574521.7.608.peg or 574521.7.70.peg.
- 4-hydroxy-tetrahydrodipicolinate + proton + Nicotinamide adenine dinucleotide - reduced ⇌ Water + Nicotinamide adenine dinucleotide + 2,3,4,5-Tetrahydrodipicolinate in the cytosol. 4-hydroxy-tetrahydrodipicolinate reductase, encoded by 574521.7.31.peg.
- Water + Succinyl-CoA + 2,3,4,5-Tetrahydrodipicolinate → Coenzyme A + N-Succinyl-2-L-amino-6-oxoheptanedioate in the cytosol. tetrahydrodipicolinate succinylase (EC 2.3.1.117), encoded by 574521.7.180.peg.
- 2-Oxoglutarate + N-Succinyl-LL-2,6-diaminoheptanedioate ⇌ L-glutamate + N-Succinyl-2-L-amino-6-oxoheptanedioate in the cytosol. succinyldiaminopimelate transaminase (EC 2.6.1.17), encoded by 574521.7.3688_8.peg.
- 5-Aminopentanoate + 2-Oxoglutarate ⇌ L-glutamate + 5-Oxopentanoate in the cytosol. 5-aminopentanoate:2-oxoglutarate aminotransferase (EC 2.6.1.48), no gene assigned.
- Water + Nicotinamide adenine dinucleotide + 5-Oxopentanoate ⇌ Glutarate + 2 proton + Nicotinamide adenine dinucleotide - reduced in the cytosol. glutarate-semialdehyde:NAD+ oxidoreductase (EC 1.2.1.20), no gene assigned.
- ATP + Coenzyme A + Glutarate → ADP + glutaryl-CoA(5-) + hydrogenphosphate in the cytosol. glutaryl-CoA synthetase (EC 6.2.1.6), no gene assigned.
- Water + N6-Acetyl-LL-2,6-diaminoheptanedioate ⇌ LL-2,6-Diaminoheptanedioate + Acetate in the cytosol. N-acetyl-L,L-diaminopimelate deacetylase (EC 3.5.1.47), encoded by 574521.7.4188_17.peg.
- LL-2,6-Diaminoheptanedioate ⇌ meso-2,6-Diaminoheptanedioate in the cytosol. diaminopimelate epimerase (EC 5.1.1.7), encoded by E2348C_RS22050.
- meso-2,6-Diaminoheptanedioate + proton → Carbon dioxide + L-lysine in the cytosol. diaminopimelate decarboxylase (EC 4.1.1.20), encoded by 574521.7.2354_21.peg or 574521.7.4203_22.peg.
- L-lysine ⇌ (3S)-3,6-Diaminohexanoate in the cytosol. Lysine 2,3-aminomutase (EC 5.4.3.2), encoded by E2348C_RS24075.
- proton + L-lysine → 1,5-Diaminopentane + Carbon dioxide in the cytosol. lysine decarboxylase (EC 4.1.1.18), encoded by E2348C_RS23995 or E2348C_RS00985.
- 1,5-Diaminopentane + 2-Oxoglutarate → L-glutamate + Water + proton + Piperideine in the cytosol. Cadaverine aminotranferase, no gene assigned.
- 2 Water + Nicotinamide adenine dinucleotide + Piperideine → 5-Aminopentanoate + proton + Nicotinamide adenine dinucleotide - reduced in the cytosol. Piperideine dehydrogenase (EC 1.5.1), no gene assigned.
- Water + N-Succinyl-LL-2,6-diaminoheptanedioate → LL-2,6-Diaminoheptanedioate + Succinate in the cytosol. succinyl-diaminopimelate desuccinylase (EC 3.5.1.18), encoded by 574521.7.2755.peg.

Subsystem: Lysine metabolism